One subsystem of AGORA2 Escherichia coli DEC6C, a genome-scale metabolic model of Escherichia coli DEC6C, version 2.01: 8 reactions and 18 genes.

reaction | equation | compartment | EC | gene rule | PMID
Aminobutyraldehyde Dehydrogenase | 4-Aminobutanal + Water + Nicotinamide adenine dinucleotide → 4-Aminobutanoate + 2 proton + Nicotinamide adenine dinucleotide - reduced | cytosol | 1.2.1.-, 1.2.1.19, 1.2.1.3 | (WP_000138603.1 or WP_000048641.1 or WP_000183980.1 or WP_094186151.1 or WP_000115929.1) or ECDEC6C_RS08680 or (ECDEC6C_RS20905 or WP_000799956.1) or ECDEC6C_RS08525 | -
4-Aminobutyraldehyde:nad[c]+ oxidoreductase | 4-Aminobutanal + Water + Nicotinamide adenine dinucleotide phosphate ⇌ 4-Aminobutanoate + 2 proton + Nicotinamide adenine dinucleotide phosphate - reduced | cytosol | 1.2.1.3 | WP_000048641.1 or WP_000138603.1 or WP_000183980.1 or WP_094186151.1 or WP_000115929.1 | -
Aspartate 1-Decarboxylase | L-aspartate + proton → beta-alanine + Carbon dioxide | cytosol | 4.1.1.11, 4.1.1.15 | 868162.3.314.peg | -
beta-Alanyl-N(pai)-methyl-L-histidine hydrolase | Anserine + Water ⇌ 3-Methylhistidine + beta-alanine | cytosol | - | WP_000444561.1 | -
N-(D-1-carboxyethyl)-beta-alanine:NAD+ oxidoreductase(beta-alanine-forming) | beta-Alanopine + Water + Nicotinamide adenine dinucleotide ⇌ beta-alanine + proton + Nicotinamide adenine dinucleotide - reduced + Pyruvate | cytosol | - | WP_000624375.1 or ECDEC6C_RS01160 | -
N-Acetyl-beta-alanine amidohydrolase | Water + N-Acetyl-beta-alanine ⇌ Acetate + beta-alanine | cytosol | - | WP_001326623.1 or ECDEC6C_RS04395 or WP_000271153.1 | -
beta-Alanyl-CoA cmmonia-lyase | beta-Alanyl-CoA ⇌ proton + Ammonium + acryloyl-CoA(4-) | cytosol | - | WP_001230087.1 or ECDEC6C_RS23775 | -
Beta-Aminopropion Aldehyde:NAD+ Oxidoreductase | beta-Aminopropion aldehyde + Water + Nicotinamide adenine dinucleotide → beta-alanine + 2 proton + Nicotinamide adenine dinucleotide - reduced | cytosol | - | (WP_000138603.1 or WP_000048641.1 or WP_000183980.1 or WP_000115929.1 or WP_094186151.1) or ECDEC6C_RS08525 | -

Genes: WP_000138603.1, WP_000048641.1, WP_000183980.1, WP_094186151.1, WP_000115929.1, ECDEC6C_RS08680, ECDEC6C_RS20905, WP_000799956.1, ECDEC6C_RS08525, 868162.3.314.peg, WP_001230087.1, ECDEC6C_RS23775, WP_000444561.1, WP_000624375.1, ECDEC6C_RS01160, WP_001326623.1, ECDEC6C_RS04395, WP_000271153.1

Subsystem: Beta-alanine metabolism